Path2Models BMID000000142599: Reactions with no subsystem (part 2 of 6)
Organism: Gluconacetobacter diazotrophicus (strain ATCC 49037 / DSM 5601 / PAl5)
833 reactions and 669 genes.

118. MNXR21510_i, EC 1.1.1.100
   H(+) + a 3-oxo-pimelyl-[acp] methyl ester + NADPH <-> a 3R-hydroxypimelyl-[acp] methyl ester + NADP(+)  (intracellular)
   Genes: MetaCyc_GJPS_228_MONOMER or MetaCyc_GJPS_238_MONOMER or MetaCyc_GJPS_268_MONOMER or MetaCyc_GJPS_1923_MONOMER or MetaCyc_GJPS_2679_MONOMER or MetaCyc_GJPS_2810_MONOMER or MetaCyc_GJPS_2990_MONOMER or MetaCyc_GJPS_3053_MONOMER

119. MNXR21511_i, EC 4.2.1.59
   a 3R-hydroxypimelyl-[acp] methyl ester <-> an enoylpimelyl-[acp] methyl ester + H2O  (intracellular)

120. MNXR21512_i, EC 1.3.1.10
   H(+) + an enoylpimelyl-[acp] methyl ester + NADPH <-> a pimelyl-[acp] methyl ester + NADP(+)  (intracellular)
   Genes: MetaCyc_GJPS_3290_MONOMER

121. MNXR21513_i, EC 3.1.1.85
   H(+) + a pimelyl-[acp] + methanol <-> a pimelyl-[acp] methyl ester + H2O  (intracellular)

122. MNXR19616_i, EC 1.1.1.100
   H(+) + NADPH + a 3-oxoacyl-[acp] <-> NADP(+) + a (3R)-3-hydroxyacyl-[acyl-carrier protein]  (intracellular)
   Genes: MetaCyc_GJPS_228_MONOMER or MetaCyc_GJPS_238_MONOMER or MetaCyc_GJPS_268_MONOMER or MetaCyc_GJPS_1923_MONOMER or MetaCyc_GJPS_2437_MONOMER or MetaCyc_GJPS_2679_MONOMER or MetaCyc_GJPS_2810_MONOMER or MetaCyc_GJPS_2990_MONOMER or MetaCyc_GJPS_3053_MONOMER

123. MNXR19611_i, EC 4.2.1.59
   H2O + a trans-2-enoyl-[acyl-carrier protein] <-> a (3R)-3-hydroxyacyl-[acyl-carrier protein]  (intracellular)
   Genes: MetaCyc_GJPS_2437_MONOMER

124. MNXR64024_i, EC 1.1.1.100
   H(+) + a cis,cis-delta5,23-3-oxo-C42:2-[acp] + NADPH <-> a cis,cis-delta5,23-3-hydroxyC42:2-[acp] + NADP(+)  (intracellular)
   Genes: MetaCyc_GJPS_228_MONOMER or MetaCyc_GJPS_238_MONOMER or MetaCyc_GJPS_268_MONOMER or MetaCyc_GJPS_1923_MONOMER or MetaCyc_GJPS_2679_MONOMER or MetaCyc_GJPS_2810_MONOMER or MetaCyc_GJPS_2990_MONOMER or MetaCyc_GJPS_3053_MONOMER

125. MNXR64017_i, EC 1.1.1.100
   H(+) + a cis,cis-delta15,33-3-oxo-C52:2-[acp] + NADPH <-> a cis,cis-delta15,33-3-hydroxy C52:2-[acp] + NADP(+)  (intracellular)
   Genes: MetaCyc_GJPS_228_MONOMER or MetaCyc_GJPS_238_MONOMER or MetaCyc_GJPS_268_MONOMER or MetaCyc_GJPS_1923_MONOMER or MetaCyc_GJPS_2679_MONOMER or MetaCyc_GJPS_2810_MONOMER or MetaCyc_GJPS_2990_MONOMER or MetaCyc_GJPS_3053_MONOMER

126. MNXR64080_i, EC 1.1.1.100
   H(+) + a cis-delta5-3-oxo-C24:1-[acp] + NADPH <-> a cis-delta5-3-hydroxyC24:1-[acp] + NADP(+)  (intracellular)

127. MNXR64056_i, EC 1.1.1.100
   H(+) + a cis,cis-delta7,25-3-oxo-C44:2-[acp] + NADPH <-> a cis,cis-delta7,25-3-hydroxyC44:2-[acp] + NADP(+)  (intracellular)
   Genes: MetaCyc_GJPS_228_MONOMER or MetaCyc_GJPS_238_MONOMER or MetaCyc_GJPS_268_MONOMER or MetaCyc_GJPS_1923_MONOMER or MetaCyc_GJPS_2679_MONOMER or MetaCyc_GJPS_2810_MONOMER or MetaCyc_GJPS_2990_MONOMER or MetaCyc_GJPS_3053_MONOMER

128. MNXR36761_i, EC 1.14.13.-
   H2O + NADP(+) + 6-methoxy-2-octaprenylhydroquinone <-> H(+) + 2-methoxy-6-(all-trans-octaprenyl)phenol + dioxygen + NADPH  (intracellular)
   Genes: MetaCyc_GJPS_2391_MONOMER

129. MNXR61914_i, EC 1.9.3.1
   2 H2O + 4 ferricytochrome c <-> 4 a reduced c-type cytochrome + dioxygen  (intracellular)
   Genes: MetaCyc_GJPS_2138_MONOMER or MetaCyc_GJPS_2636_MONOMER or MetaCyc_GJPS_2637_MONOMER or MetaCyc_GJPS_2638_MONOMER

130. MNXR61471_i, EC 1.7.2.2
   7 H(+) + nitrite + 6 a reduced c-type cytochrome <-> NH4(+) + 2 H2O + 6 ferricytochrome c  (intracellular)

131. MNXR61915_i, EC 1.11.1.5
   2 H2O + 2 ferricytochrome c <-> 2 a reduced c-type cytochrome + hydrogen peroxide  (intracellular)
   Genes: MetaCyc_GJPS_2101_MONOMER or MetaCyc_GJPS_2517_MONOMER

132. MNXR61976_i, EC 1.7.2.-
   H2O + 2 ferricytochrome c + hydroxylamine <-> 5 H(+) + nitrite + 2 a reduced c-type cytochrome  (intracellular)

133. MNXR63084_i
   a reduced c-type cytochrome + an oxidized cytochrome c554 <-> a reduced cytochrome c554 + ferricytochrome c  (intracellular)

134. MNXR61449_i, EC 1.10.2.2
   2 a reduced c-type cytochrome + L-glutamine residue <-> an ubiquinol + 2 ferricytochrome c  (intracellular)
   Genes: MetaCyc_GJPS_556_MONOMER or MetaCyc_GJPS_2418_MONOMER or MetaCyc_GJPS_3234_MONOMER

135. MNXR63900_i, EC 1.1.5.3
   L-glutamine residue + sn-glycerol 3-phosphate(2-) <-> an ubiquinol + glycerone phosphate  (intracellular)
   Genes: MetaCyc_GJPS_269_MONOMER or MetaCyc_GJPS_1783_MONOMER

136. MNXR62271_i, EC 1.1.5.5
   ethanol + L-glutamine residue <-> an ubiquinol + acetaldehyde  (intracellular)
   Genes: MetaCyc_GJPS_871_MONOMER or MetaCyc_GJPS_913_MONOMER or MetaCyc_GJPS_1554_MONOMER or MetaCyc_GJPS_1820_MONOMER or MetaCyc_GJPS_1886_MONOMER or MetaCyc_GJPS_2077_MONOMER or MetaCyc_GJPS_2078_MONOMER or MetaCyc_GJPS_2496_MONOMER or MetaCyc_GJPS_2514_MONOMER or MetaCyc_GJPS_3338_MONOMER

137. MNXR61961_i, EC 1.1.5.2
   beta-D-glucose + L-glutamine residue <-> an ubiquinol + D-glucono-1,5-lactone  (intracellular)
   Genes: MetaCyc_GJPS_331_MONOMER or MetaCyc_GJPS_546_MONOMER or MetaCyc_GJPS_3336_MONOMER

138. MNXR63948_i, EC 1.3.5.2, 1.3.99.11
   (S)-dihydroorotate + L-glutamine residue <-> an ubiquinol + orotate  (intracellular)
   Genes: MetaCyc_GJPS_873_MONOMER

139. MNXR63906_i, EC 1.10.3.-
   4 H(+) + 2 H2O + 2 L-glutamine residue <-> 4 H(+) + 2 an ubiquinol + dioxygen  (intracellular)
   Genes: MetaCyc_GJPS_542_MONOMER or MetaCyc_GJPS_2071_MONOMER or MetaCyc_GJPS_2072_MONOMER

140. MNXR62587_i, EC 1.10.3.10, 1.10.3.11
   5 H(+) + 2 H2O + 2 L-glutamine residue <-> 5 H(+) + 2 an ubiquinol + dioxygen  (intracellular)
   Genes: MetaCyc_GJPS_2071_MONOMER or MetaCyc_GJPS_2072_MONOMER

141. MNXR63907_i, EC 1.10.3.10
   8 H(+) + 2 H2O + 2 L-glutamine residue <-> 8 H(+) + 2 an ubiquinol + dioxygen  (intracellular)
   Genes: MetaCyc_GJPS_2069_MONOMER or MetaCyc_GJPS_2070_MONOMER

142. MNXR64189_i, EC 1.3.5.1
   succinate(2-) + L-glutamine residue <-> an ubiquinol + fumarate(2-)  (intracellular)
   Genes: MetaCyc_GJPS_1426_MONOMER or MetaCyc_GJPS_1427_MONOMER or MetaCyc_GJPS_1429_MONOMER

143. MNXR62394_i, EC 1.2.5.1
   H2O + pyruvate + L-glutamine residue <-> CO(2) + an ubiquinol + acetate  (intracellular)
   Genes: MetaCyc_GJPS_1977_MONOMER

144. MNXR61470_i, EC 1.5.5.1
   a reduced electron-transfer flavoprotein + L-glutamine residue <-> an ubiquinol + an oxidized electron-transfer flavoprotein  (intracellular)
   Genes: MetaCyc_GJPS_1300_MONOMER

145. MNXR63912_i, EC 1.6.5.3, 1.6.5.9
   H(+) + NADH(2-) + L-glutamine residue <-> an ubiquinol + NAD(+)  (intracellular)
   Genes: MetaCyc_GJPS_318_MONOMER or MetaCyc_GJPS_2511_MONOMER or MetaCyc_GJPS_3082_MONOMER or MetaCyc_GJPS_3084_MONOMER or MetaCyc_GJPS_3085_MONOMER or MetaCyc_GJPS_3087_MONOMER or MetaCyc_GJPS_3089_MONOMER or MetaCyc_GJPS_3090_MONOMER

146. MNXR62045_i, EC 1.6.5.3
   5 H(+) + NADH(2-) + L-glutamine residue <-> 4 H(+) + an ubiquinol + NAD(+)  (intracellular)
   Genes: MetaCyc_GJPS_318_MONOMER or MetaCyc_GJPS_2510_MONOMER or MetaCyc_GJPS_2511_MONOMER or MetaCyc_GJPS_3082_MONOMER or MetaCyc_GJPS_3084_MONOMER or MetaCyc_GJPS_3085_MONOMER or MetaCyc_GJPS_3087_MONOMER or MetaCyc_GJPS_3089_MONOMER or MetaCyc_GJPS_3090_MONOMER

147. MNXR63940_i, EC 1.7.99.4
   nitrite + H2O + L-glutamine residue <-> an ubiquinol + nitrate  (intracellular)
   Genes: MetaCyc_GJPS_573_MONOMER

148. MNXR62049_i, EC 1.9.6.1
   nitrite + ferricytochrome <-> nitrate + ferrocytochrome  (intracellular)
   Genes: MetaCyc_GJPS_573_MONOMER

149. MNXR52426_i, EC 1.7.5.1
   2 H(+) + nitrite + H2O + a menaquinone <-> 2 H(+) + nitrate + a menaquinol  (intracellular)
   Genes: MetaCyc_GJPS_573_MONOMER

150. MNXR52452_i, EC 1.1.5.4
   a menaquinol + oxaloacetate <-> a menaquinone + (S)-malate  (intracellular)
   Genes: MetaCyc_GJPS_2200_MONOMER

151. MNXR52141_i, EC 2.1.1.-, 2.1.1.163
   S-adenosyl-L-homocysteine + a menaquinone <-> a demethylmenaquinone + S-adenosyl-L-methionine  (intracellular)
   Genes: MetaCyc_GJPS_200_MONOMER

152. MNXR49860_i, EC 2.8.1.-
   H(+) + S-adenosyl-L-homocysteine + 5'-deoxyadenosine + L-methionine zwitterion + an unsulfurated sulfur acceptor + 2-methylthio-N-6-isopentyl adenosine-37 tRNA <-> 2 S-adenosyl-L-methionine + N-6-isopentyl adenosine-37 tRNA + S-sulfanyl-[acceptor]  (intracellular)
   Genes: MetaCyc_GJPS_1428_MONOMER or MetaCyc_GJPS_1877_MONOMER

153. MNXR49040_i, EC 2.8.1.6
   H(+) + biotin + 2 5'-deoxyadenosine + 2 L-methionine zwitterion + an unsulfurated sulfur acceptor <-> dethiobiotin(1-) + 2 S-adenosyl-L-methionine + S-sulfanyl-[acceptor]  (intracellular)
   Genes: MetaCyc_GJPS_3000_MONOMER

154. MNXR49618_i
   an L-cysteine desulfurase + S-sulfanyl-[acceptor] <-> an [L-cysteine desulfurase]-S-sulfanyl-L-cysteine + a sulfur acceptor  (intracellular)
   Genes: MetaCyc_GJPS_454_MONOMER or MetaCyc_GJPS_622_MONOMER or MetaCyc_GJPS_2412_MONOMER or MetaCyc_GJPS_2413_MONOMER or MetaCyc_GJPS_3109_MONOMER

155. MNXR22265_i
   AMP + an L-cysteine desulfurase + a thiocarboxy-adenylated-[ThiS-Protein] <-> an [L-cysteine desulfurase]-S-sulfanyl-L-cysteine + a carboxy-adenylated-[ThiS sulfur-carrier protein]  (intracellular)

156. MNXR24160_i, EC 2.8.1.7
   L-cysteine zwitterion + an L-cysteine desulfurase <-> L-alanine zwitterion + an [L-cysteine desulfurase]-S-sulfanyl-L-cysteine  (intracellular)
   Genes: MetaCyc_GJPS_454_MONOMER or MetaCyc_GJPS_622_MONOMER or MetaCyc_GJPS_2412_MONOMER or MetaCyc_GJPS_2413_MONOMER or MetaCyc_GJPS_3109_MONOMER

157. MNXR49832_i, EC 2.8.1.7
   L-cysteine zwitterion + a [ThiI sulfur-carrier protein]-L-cysteine <-> a [ThiI sulfur-carrier protein]-S-sulfanylcysteine + L-alanine zwitterion  (intracellular)
   Genes: MetaCyc_GJPS_454_MONOMER or MetaCyc_GJPS_622_MONOMER or MetaCyc_GJPS_2412_MONOMER or MetaCyc_GJPS_2413_MONOMER or MetaCyc_GJPS_3109_MONOMER

158. MNXR24016_i
   a ThiI sulfur-carrier protein + AMP + a thiocarboxy-adenylated-[ThiS-Protein] <-> a [ThiI sulfur-carrier protein]-S-sulfanylcysteine + a carboxy-adenylated-[ThiS sulfur-carrier protein]  (intracellular)

159. MNXR24017_i, EC 2.7.7.73
   diphosphate(3-) + a carboxy-adenylated-[ThiS sulfur-carrier protein] <-> a ThiS sulfur-carrier protein + ATP  (intracellular)

160. MNXR24802_i, EC 2.8.1.10
   2-iminoacetate + 1-deoxy-D-xylulose 5-phosphate(2-) + a thiocarboxy-adenylated-[ThiS-Protein] <-> a ThiS sulfur-carrier protein + 2 H2O + (R,Z)- 2-(2-carboxy-4-methylthiazol-5(2H)-ylidene)ethyl phosphate  (intracellular)
   Genes: MetaCyc_GJPS_1814_MONOMER

161. MNXR62641_i, EC 2.5.1.3
   2 H(+) + 2-Methyl-4-amino-5-hydroxymethylpyrimidine diphosphate + (R,Z)- 2-(2-carboxy-4-methylthiazol-5(2H)-ylidene)ethyl phosphate <-> diphosphate(3-) + CO(2) + thiamine(1+) monophosphate(2-)  (intracellular)
   Genes: MetaCyc_GJPS_518_MONOMER or MetaCyc_GJPS_1815_MONOMER

162. MNXR20389_i, EC 1.4.4.2
   glycine + a [glycine-cleavage complex H protein] N6-lipoyl-L-lysine <-> a [glycine-cleavage complex H protein] N6-aminomethyldihydrolipoyl-L-lysine + CO(2)  (intracellular)
   Genes: MetaCyc_GJPS_2357_MONOMER

163. MNXR20390_i, EC 2.1.2.10
   a [glycine-cleavage complex H protein] N6-aminomethyldihydrolipoyl-L-lysine + (6S)-5,6,7,8-tetrahydrofolate <-> a [glycine-cleavage complex H protein] N6-dihydrolipoyl-L-lysine + NH4(+) + (6R)-5,10-methylenetetrahydrofolate  (intracellular)
   Genes: MetaCyc_GJPS_2357_MONOMER

164. MNXR23378_i, EC 1.8.1.4
   H(+) + NADH(2-) + a [glycine-cleavage complex H protein] N6-lipoyl-L-lysine <-> a [glycine-cleavage complex H protein] N6-dihydrolipoyl-L-lysine + NAD(+)  (intracellular)
   Genes: MetaCyc_GJPS_2357_MONOMER

165. MNXR64144_i, EC 1.2.1.-
   H2O + fatty aldehyde + NAD(+) <-> 2 H(+) + NADH(2-) + a 2,3,4-saturated fatty acid  (intracellular)

166. MNXR61858_i, EC 6.2.1.3
   diphosphate(3-) + AMP + a 2,3,4-saturated fatty acyl CoA <-> CoA + ATP + a 2,3,4-saturated fatty acid  (intracellular)
   Genes: MetaCyc_GJPS_2972_MONOMER

167. MNXR6913_i, EC 1.1.1.56
   H(+) + NADH(2-) + D-ribulose <-> D-ribitol + NAD(+)  (intracellular)
   Genes: MetaCyc_GJPS_2683_MONOMER

168. glycine:NAD+ oxidoreductase (deaminating) (MNXR7278_i), EC 1.4.1.1, 1.4.1.10
   H2O + glycine + NAD(+) <-> H(+) + NADH(2-) + NH4(+) + glyoxylate  (intracellular)
   Genes: MetaCyc_GJPS_2355_MONOMER

169. MNXR22522_i
   2 H2O + acetyl-CoA(4-) <-> 5 H(+) + CoA + glyoxylate  (intracellular)

170. MNXR62931_i, EC 1.4.3.19
   H(+) + 2-iminoacetate + H2O <-> NH4(+) + glyoxylate  (intracellular)

171. MNXR3074_i, EC 4.1.3.1
   D-threo-isocitrate(3-) <-> succinate(2-) + glyoxylate  (intracellular)
   Genes: MetaCyc_GJPS_2490_MONOMER

172. MNXR64187_i, EC 6.2.1.5
   ADP + phosphate + succinyl-CoA <-> CoA + succinate(2-) + ATP  (intracellular)
   Genes: MetaCyc_GJPS_2998_MONOMER

173. MNXR64188_i, EC 6.2.1.4
   H(+) + CoA + succinate(2-) + GTP <-> GDP(2-) + phosphate + succinyl-CoA  (intracellular)
   Genes: MetaCyc_GJPS_2998_MONOMER

174. MNXR63213_i, EC 2.3.1.174
   CoA + 3-oxoadipyl-CoA(5-) <-> acetyl-CoA(4-) + succinyl-CoA  (intracellular)
   Genes: MetaCyc_GJPS_1262_MONOMER

175. MNXR61836_i, EC 2.3.1.37
   H(+) + glycine + succinyl-CoA <-> CoA + CO(2) + 5-aminolevulinate  (intracellular)
   Genes: MetaCyc_GJPS_2339_MONOMER

176. MNXR22038_i
   H(+) + a reduced hydrogenase 3 + CO(2) <-> an oxidized hydrogenase 3 + formate  (intracellular)
   Genes: MetaCyc_GJPS_1162_MONOMER

177. MNXR62576_i
   2 H(+) + a reduced hydrogenase 3 <-> an oxidized hydrogenase 3 + H2  (intracellular)

178. MNXR62035_i
   8 H(+) + a reduced nitrogenase + dinitrogen <-> an oxidized nitrogenase + 2 NH4(+) + H2  (intracellular)
   Genes: MetaCyc_GJPS_442_MONOMER

179. MNXR20351_i
   an oxidized nitrogenase + a reduced nitrogenase-reductase + 16 ATP <-> an oxidized nitrogenase-reductase + a reduced nitrogenase + 16 ADP + 16 phosphate  (intracellular)
   Genes: MetaCyc_GJPS_442_MONOMER

180. MNXR61945_i
   an oxidized nitrogenase-reductase + 8 reduced ferredoxin <-> a reduced nitrogenase-reductase + 8 oxidized ferredoxin  (intracellular)
   Genes: MetaCyc_GJPS_442_MONOMER

181. Ferredoxin:NADP+ oxidoreductase (MNXR2293_i), EC 1.18.1.2
   H(+) + 2 reduced ferredoxin + NADP(+) <-> 2 oxidized ferredoxin + NADPH  (intracellular)
   Genes: MetaCyc_GJPS_2255_MONOMER

182. MNXR61480_i, EC 1.2.7.3
   CO(2) + 2 reduced ferredoxin + succinyl-CoA <-> CoA + 2 oxidized ferredoxin + 2-oxoglutarate  (intracellular)

183. MNXR19607_i, EC 1.2.4.2
   2 H(+) + a [2-oxoglutarate dehydrogenase E2 protein] N6-lipoyl-L-lysine + 2-oxoglutarate <-> a [2-oxoglutarate dehydrogenase E2 protein] N6-S-succinyldihydrolipoyl-L-lysine + CO(2)  (intracellular)
   Genes: MetaCyc_GJPS_426_MONOMER or MetaCyc_GJPS_1439_MONOMER or MetaCyc_GJPS_1440_MONOMER or MetaCyc_GJPS_1441_MONOMER or MetaCyc_GJPS_2545_MONOMER or MetaCyc_GJPS_2546_MONOMER or MetaCyc_GJPS_2547_MONOMER

184. MNXR63852_i, EC 2.3.1.61
   H(+) + a [2-oxoglutarate dehydrogenase E2 protein] N6-dihydrolipoyl-L-lysine + succinyl-CoA <-> CoA + a [2-oxoglutarate dehydrogenase E2 protein] N6-S-succinyldihydrolipoyl-L-lysine  (intracellular)
   Genes: MetaCyc_GJPS_1439_MONOMER or MetaCyc_GJPS_1440_MONOMER or MetaCyc_GJPS_1441_MONOMER or MetaCyc_GJPS_2545_MONOMER or MetaCyc_GJPS_2546_MONOMER or MetaCyc_GJPS_2547_MONOMER

185. MNXR62640_i, EC 2.5.1.3
   2 H(+) + 2-Methyl-4-amino-5-hydroxymethylpyrimidine diphosphate + 2-(2-carboxy-4-methylthiazol-5-yl)ethyl phosphate <-> diphosphate(3-) + CO(2) + thiamine(1+) monophosphate(2-)  (intracellular)
   Genes: MetaCyc_GJPS_518_MONOMER or MetaCyc_GJPS_1815_MONOMER

186. pyruvate carboxy-lyase (acetaldehyde-forming) (MNXR4550_i), EC 4.1.1.1, 4.1.1.7, 4.1.1.72, 4.1.1.74, 4.1.1.82
   H(+) + pyruvate <-> CO(2) + acetaldehyde  (intracellular)
   Genes: MetaCyc_GJPS_426_MONOMER

187. MNXR1047_i, EC 1.11.1.6
   2 H2O + acetaldehyde <-> hydrogen peroxide + ethanol  (intracellular)
   Genes: MetaCyc_GJPS_85_MONOMER or MetaCyc_GJPS_473_MONOMER

188. MNXR24125_i
   H(+) + pyruvate + acetaldehyde <-> acetoin + CO(2)  (intracellular)
   Genes: MetaCyc_GJPS_178_MONOMER

189. acetyl-CoA:acetoin O-acetyltransferase (MNXR9077_i), EC 2.3.1.190
   H(+) + NADH(2-) + acetyl-CoA(4-) + acetaldehyde <-> CoA + acetoin + NAD(+)  (intracellular)

190. MNXR24604_i
   2 acetaldehyde <-> acetoin  (intracellular)
   Genes: MetaCyc_GJPS_178_MONOMER

191. MNXR22345_i, EC 1.1.1.35
   H(+) + NADH(2-) + 3-[(3aS,4S,5R,7aS)-5-hydroxy-7a-methyl-1-oxo-octahydro-1H-inden-4-yl]-3-oxopropanoyl-CoA <-> NAD(+) + 3-[(3aS,4S,5R,7aS)-5-hydroxy-7a-methyl-1-oxo-octahydro-1H-inden-4-yl]-3-hydroxypropanoyl-CoA  (intracellular)

192. MNXR22344_i, EC 4.2.1.-
   H2O + (2E)-3-[(3aS,4S,5R,7aS)-5-hydroxy-7a-methyl-1-oxo-octahydro-1H-inden-4-yl]prop-2-enoyl-CoA <-> 3-[(3aS,4S,5R,7aS)-5-hydroxy-7a-methyl-1-oxo-octahydro-1H-inden-4-yl]-3-hydroxypropanoyl-CoA  (intracellular)

193. MNXR62675_i, EC 1.2.1.-
   H(+) + NADH(2-) + propanoyl-CoA <-> CoA + NAD(+) + propanal  (intracellular)

194. androstan-3alpha,17beta-diol:NAD+ oxidoreductase (MNXR5458_i), EC 1.1.1.53
   H(+) + NADH(2-) + 17beta-hydroxy-5alpha-androstan-3-one <-> androstane-3alpha,17beta-diol + NAD(+)  (intracellular)
   Genes: MetaCyc_GJPS_2625_MONOMER

195. MNXR20704_i, EC 1.2.1.3
   H2O + octanal + NAD(+) <-> 2 H(+) + NADH(2-) + octanoate  (intracellular)
   Genes: MetaCyc_GJPS_317_MONOMER or MetaCyc_GJPS_467_MONOMER or MetaCyc_GJPS_647_MONOMER or MetaCyc_GJPS_827_MONOMER or MetaCyc_GJPS_1309_MONOMER or MetaCyc_GJPS_1553_MONOMER or MetaCyc_GJPS_3340_MONOMER

196. MNXR22914_i, EC 1.1.1.1
   H(+) + NADH(2-) + 3-methylthiopropanal <-> 3-methylthiopropanol + NAD(+)  (intracellular)
   Genes: MetaCyc_GJPS_871_MONOMER or MetaCyc_GJPS_913_MONOMER or MetaCyc_GJPS_1554_MONOMER or MetaCyc_GJPS_1820_MONOMER or MetaCyc_GJPS_1886_MONOMER or MetaCyc_GJPS_2077_MONOMER or MetaCyc_GJPS_2078_MONOMER or MetaCyc_GJPS_2496_MONOMER or MetaCyc_GJPS_2514_MONOMER or MetaCyc_GJPS_3338_MONOMER

197. Secondary_alcohol:NAD+ oxidoreductase (MNXR8926_i), EC 1.1.1.1, 1.1.1.-
   H(+) + NADH(2-) + ketone <-> a secondary alcohol + NAD(+)  (intracellular)
   Genes: MetaCyc_GJPS_165_MONOMER or MetaCyc_GJPS_871_MONOMER or MetaCyc_GJPS_913_MONOMER or MetaCyc_GJPS_1554_MONOMER or MetaCyc_GJPS_1820_MONOMER or MetaCyc_GJPS_1886_MONOMER or MetaCyc_GJPS_2077_MONOMER or MetaCyc_GJPS_2078_MONOMER or MetaCyc_GJPS_2496_MONOMER or MetaCyc_GJPS_2514_MONOMER or MetaCyc_GJPS_3338_MONOMER

198. MNXR64148_i, EC 1.2.1.-
   H2O + fatty aldehyde + NAD(+) <-> 2 H(+) + NADH(2-) + a straight chain 2,3,4-saturated fatty acid  (intracellular)

199. MNXR64149_i, EC 6.2.1.-
   diphosphate(3-) + AMP + a straight chain 2,3,4-saturated fatty acyl CoA <-> CoA + ATP + a straight chain 2,3,4-saturated fatty acid  (intracellular)
   Genes: MetaCyc_GJPS_2972_MONOMER

200. MNXR21100_i, EC 1.1.1.1
   H(+) + NADH(2-) + 3-methoxy-4-hydroxyphenylglycolaldehyde <-> 3-methoxy-4-hydroxyphenylglycol + NAD(+)  (intracellular)
   Genes: MetaCyc_GJPS_871_MONOMER or MetaCyc_GJPS_913_MONOMER or MetaCyc_GJPS_1554_MONOMER or MetaCyc_GJPS_1820_MONOMER or MetaCyc_GJPS_1886_MONOMER or MetaCyc_GJPS_2077_MONOMER or MetaCyc_GJPS_2078_MONOMER or MetaCyc_GJPS_2496_MONOMER or MetaCyc_GJPS_2514_MONOMER or MetaCyc_GJPS_3338_MONOMER

201. RXN66-478
   phytol + NAD(+) <-> phytenal: C20H38O + NADH(2-) + H(+)  (intracellular)
   Genes: MetaCyc_GJPS_871_MONOMER or MetaCyc_GJPS_913_MONOMER or MetaCyc_GJPS_1554_MONOMER or MetaCyc_GJPS_1820_MONOMER or MetaCyc_GJPS_1886_MONOMER or MetaCyc_GJPS_2077_MONOMER or MetaCyc_GJPS_2078_MONOMER or MetaCyc_GJPS_2496_MONOMER or MetaCyc_GJPS_2514_MONOMER or MetaCyc_GJPS_3338_MONOMER

202. RXN66-479
   phytenal: C20H38O + NAD(+) + H2O <-> phytenate: C20H37O2 + NADH(2-) + 2 H(+)  (intracellular)

203. MNXR22689_i, EC 1.1.1.1
   H(+) + NADH(2-) + 3-indoleglycolaldehyde <-> NAD(+) + indole-3-glycol  (intracellular)
   Genes: MetaCyc_GJPS_871_MONOMER or MetaCyc_GJPS_913_MONOMER or MetaCyc_GJPS_1554_MONOMER or MetaCyc_GJPS_1820_MONOMER or MetaCyc_GJPS_1886_MONOMER or MetaCyc_GJPS_2077_MONOMER or MetaCyc_GJPS_2078_MONOMER or MetaCyc_GJPS_2496_MONOMER or MetaCyc_GJPS_2514_MONOMER or MetaCyc_GJPS_3338_MONOMER

204. MNXR22917_i, EC 1.8.1.4
   H(+) + NADH(2-) + a [2-oxoglutarate dehydrogenase E2 protein] N6-lipoyl-L-lysine <-> a [2-oxoglutarate dehydrogenase E2 protein] N6-dihydrolipoyl-L-lysine + NAD(+)  (intracellular)
   Genes: MetaCyc_GJPS_1439_MONOMER or MetaCyc_GJPS_1440_MONOMER or MetaCyc_GJPS_1441_MONOMER or MetaCyc_GJPS_2545_MONOMER or MetaCyc_GJPS_2546_MONOMER or MetaCyc_GJPS_2547_MONOMER

205. MNXR22890_i, EC 1.1.1.1
   H(+) + NADH(2-) + isobutyraldehyde <-> isobutanol + NAD(+)  (intracellular)
   Genes: MetaCyc_GJPS_871_MONOMER or MetaCyc_GJPS_913_MONOMER or MetaCyc_GJPS_1554_MONOMER or MetaCyc_GJPS_1820_MONOMER or MetaCyc_GJPS_1886_MONOMER or MetaCyc_GJPS_2077_MONOMER or MetaCyc_GJPS_2078_MONOMER or MetaCyc_GJPS_2496_MONOMER or MetaCyc_GJPS_2514_MONOMER or MetaCyc_GJPS_3338_MONOMER

206. MNXR61625_i
   CoA + 2-oxoglutarate + NAD(+) <-> NADH(2-) + CO(2) + succinyl-CoA  (intracellular)
   Genes: MetaCyc_GJPS_1439_MONOMER or MetaCyc_GJPS_1440_MONOMER or MetaCyc_GJPS_1441_MONOMER or MetaCyc_GJPS_2545_MONOMER or MetaCyc_GJPS_2546_MONOMER or MetaCyc_GJPS_2547_MONOMER

207. MNXR61879_i, EC 2.3.1.109
   H(+) + CoA + N(2)-(3-carboxylatopropionyl)-L-arginine(1-) <-> L-argininium(1+) + succinyl-CoA  (intracellular)

208. MNXR64196_i, EC 2.3.1.117
   H2O + (S)-2,3,4,5-tetrahydrodipicolinate(2-) + succinyl-CoA <-> CoA + L-2-succinylamino-6-oxoheptanedioate(3-)  (intracellular)
   Genes: MetaCyc_GJPS_2171_MONOMER

209. MNXR61980_i, EC 2.3.1.46
   CoA + O-succinyl-L-homoserinate(1-) <-> L-homoserine zwitterion + succinyl-CoA  (intracellular)

210. MNXR64155_i, EC 2.8.3.5
   acetoacetate + succinyl-CoA <-> succinate(2-) + acetoacetyl-CoA  (intracellular)

211. MNXR61851_i, EC 2.3.1.9
   CoA + acetoacetyl-CoA <-> 2 acetyl-CoA(4-)  (intracellular)
   Genes: MetaCyc_GJPS_1262_MONOMER

212. MNXR62028_i, EC 2.3.1.9
   CoA + 2-methylacetoacetyl-CoA(4-) <-> acetyl-CoA(4-) + propanoyl-CoA  (intracellular)
   Genes: MetaCyc_GJPS_1262_MONOMER

213. MNXR62625_i, EC 2.3.1.9
   CoA + β-ketovaleryl-CoA <-> acetyl-CoA(4-) + propanoyl-CoA  (intracellular)
   Genes: MetaCyc_GJPS_1262_MONOMER

214. MNXR61460_i, EC 1.2.1.27
   H(+) + NADH(2-) + bicarbonate + propanoyl-CoA <-> CoA + H2O + 2-methyl-3-oxopropanoate + NAD(+)  (intracellular)
   Genes: MetaCyc_GJPS_371_MONOMER

215. MNXR22908_i, EC 1.1.1.1
   H(+) + NADH(2-) + 2-methylbutanal <-> 2-methylbutan-1-ol + NAD(+)  (intracellular)
   Genes: MetaCyc_GJPS_871_MONOMER or MetaCyc_GJPS_913_MONOMER or MetaCyc_GJPS_1554_MONOMER or MetaCyc_GJPS_1820_MONOMER or MetaCyc_GJPS_1886_MONOMER or MetaCyc_GJPS_2077_MONOMER or MetaCyc_GJPS_2078_MONOMER or MetaCyc_GJPS_2496_MONOMER or MetaCyc_GJPS_2514_MONOMER or MetaCyc_GJPS_3338_MONOMER

216. MNXR37199_i, EC 1.1.1.18
   H(+) + NADH(2-) + 2D-2,3,5/4,6-pentahydroxycyclohexanone <-> myo-inositol + NAD(+)  (intracellular)
   Genes: MetaCyc_GJPS_372_MONOMER

217. MNXR22552_i, EC 1.1.1.-
   NADH(2-) + CO(2) + D-ribulose 5-phosphate(2-) <-> 6-phosphonatooxy-D-gluconate + NAD(+)  (intracellular)

218. MNXR62331_i, EC 1.2.1.27
   H(+) + NADH(2-) + bicarbonate + propanoyl-CoA <-> CoA + H2O + NAD(+) + (S)-methylmalonate semialdehyde  (intracellular)

219. RXN-14056
   (R)-methylmalonate-semialdehyde <-> (S)-methylmalonate semialdehyde  (intracellular)

220. MNXR21032_i, EC 1.1.1.1
   H(+) + NADH(2-) + (5-hydroxyindol-3-yl)acetaldehyde <-> NAD(+) + 5-hydroxytryptophol  (intracellular)
   Genes: MetaCyc_GJPS_871_MONOMER or MetaCyc_GJPS_913_MONOMER or MetaCyc_GJPS_1554_MONOMER or MetaCyc_GJPS_1820_MONOMER or MetaCyc_GJPS_1886_MONOMER or MetaCyc_GJPS_2077_MONOMER or MetaCyc_GJPS_2078_MONOMER or MetaCyc_GJPS_2496_MONOMER or MetaCyc_GJPS_2514_MONOMER or MetaCyc_GJPS_3338_MONOMER

221. MNXR37188_i, EC 1.1.1.57
   H(+) + NADH(2-) + keto-D-fructuronate <-> D-mannonate + NAD(+)  (intracellular)
   Genes: MetaCyc_GJPS_3335_MONOMER

222. MNXR61936_i, EC 1.3.1.76
   2 H(+) + NADH(2-) + sirohydrochlorin <-> H(+) + precorrin-2(7-) + NAD(+)  (intracellular)
   Genes: MetaCyc_GJPS_171_MONOMER

223. MNXR6043_i, EC 2.1.1.107
   S-adenosyl-L-homocysteine + precorrin-2(7-) <-> S-adenosyl-L-methionine + precorrin-1(8-)  (intracellular)
   Genes: MetaCyc_GJPS_171_MONOMER

224. S-adenosyl-L-methionine:uroporphyrinogen-III C-methyltransferase (MNXR5475_i), EC 2.1.1.107
   H(+) + S-adenosyl-L-homocysteine + precorrin-1(8-) <-> S-adenosyl-L-methionine + uroporphyrinogen III(8-)  (intracellular)
   Genes: MetaCyc_GJPS_171_MONOMER

225. S-Adenosyl-L-methionine:unsaturated-phospholipid methyltransferase (cyclizing) (MNXR19362_i), EC 2.1.1.79
   H(+) + S-adenosyl-L-homocysteine + a phospholipid cyclopropane fatty acid <-> a phospholipid olefinic fatty acid + S-adenosyl-L-methionine  (intracellular)
   Genes: MetaCyc_GJPS_3389_MONOMER

226. MNXR61903_i, EC 2.1.1.80
   S-adenosyl-L-methionine + peptidyl-glutamate <-> a protein-L-glutamate--O5-methyl-ester + S-adenosyl-L-homocysteine  (intracellular)
   Genes: MetaCyc_GJPS_1719_MONOMER or MetaCyc_GJPS_3351_MONOMER

227. MNXR49698_i, EC 2.1.1.-
   S-adenosyl-L-homocysteine + a methylated methyl acceptor <-> S-adenosyl-L-methionine + a demethylated methyl acceptor  (intracellular)

228. MNXR19361_i, EC 2.1.1.77
   H(+) + S-adenosyl-L-homocysteine + a protein L-β-isoaspartate α-methyl ester <-> S-adenosyl-L-methionine + a [protein]-L-β-isoaspartate  (intracellular)
   Genes: MetaCyc_GJPS_1794_MONOMER

229. MNXR23773_i, EC 2.1.1.163
   H(+) + menaquinol-10 + S-adenosyl-L-homocysteine <-> S-adenosyl-L-methionine + demethylmenaquinol-10  (intracellular)
   Genes: MetaCyc_GJPS_200_MONOMER

230. MNXR23702_i, EC 2.1.1.163
   H(+) + menaquinol-9 + S-adenosyl-L-homocysteine <-> S-adenosyl-L-methionine + demethylmenaquinol-9  (intracellular)
   Genes: MetaCyc_GJPS_200_MONOMER

231. MNXR23774_i, EC 2.1.1.163
   H(+) + menaquinol-11 + S-adenosyl-L-homocysteine <-> S-adenosyl-L-methionine + demethylmenaquinol-11  (intracellular)
   Genes: MetaCyc_GJPS_200_MONOMER

232. MNXR62488_i, EC 2.1.1.163
   H(+) + menaquinol-7 + S-adenosyl-L-homocysteine <-> S-adenosyl-L-methionine + demethylmenaquinol-7  (intracellular)
   Genes: MetaCyc_GJPS_200_MONOMER

233. MNXR63708_i, EC 2.5.1.74
   H(+) + all-trans-Heptaprenyl diphosphate + 1,4-dihydroxy-2-naphthoate <-> diphosphate(3-) + CO(2) + demethylmenaquinol-7  (intracellular)

234. 2-oxo-acid carboxy-lyase (aldehyde-forming) (MNXR14641_i), EC 4.1.1.1
   H(+) + a 2-oxocarboxylate <-> CO(2) + aldehyde  (intracellular)
   Genes: MetaCyc_GJPS_178_MONOMER or MetaCyc_GJPS_426_MONOMER

235. MNXR61871_i, EC 1.4.2.-
   H2O + an alkylamine + an oxidized cytochrome c550 <-> NH4(+) + aldehyde + a reduced cytochrome c550  (intracellular)
   Genes: MetaCyc_GJPS_278_MONOMER or MetaCyc_GJPS_280_MONOMER or MetaCyc_GJPS_1840_MONOMER or MetaCyc_GJPS_1841_MONOMER

236. aldehyde:NADP+ oxidoreductase (MNXR7114_i), EC 1.2.1.4, 1.2.1.5
   H2O + aldehyde + NADP(+) <-> 2 H(+) + NADPH + fatty acid anion  (intracellular)
   Genes: MetaCyc_GJPS_317_MONOMER or MetaCyc_GJPS_467_MONOMER or MetaCyc_GJPS_647_MONOMER or MetaCyc_GJPS_827_MONOMER or MetaCyc_GJPS_1309_MONOMER or MetaCyc_GJPS_1553_MONOMER or MetaCyc_GJPS_3340_MONOMER

237. Acid:protein ligase (AMP-forming) (MNXR59249_i), EC 6.2.1.19
   ATP + fatty acid anion + protein polypeptide chain <-> diphosphate(3-) + AMP + an acyl-protein thioester  (intracellular)
   Genes: MetaCyc_GJPS_3051_MONOMER

238. MNXR20784_i, EC 6.3.4.5
   H(+) + canavaninosuccinate + diphosphate(3-) + AMP <-> O-ureidohomoserine + ATP + L-aspartate(1-)  (intracellular)
   Genes: MetaCyc_GJPS_1891_MONOMER

239. MNXR23556_i, EC 2.1.3.-
   carbamoyl phosphate(2-) + L-canaline <-> O-ureidohomoserine + phosphate  (intracellular)
   Genes: MetaCyc_GJPS_1487_MONOMER

240. MNXR55084_i, EC 1.4.3.-, 1.4.3.16
   H(+) + succinate(2-) + Iminoaspartate <-> L-aspartate(1-) + fumarate(2-)  (intracellular)
   Genes: MetaCyc_GJPS_578_MONOMER

241. MNXR20684_i
   H(+) + 2 H2O + hydrogen peroxide + quinolinate(2-) + phosphate <-> dioxygen + L-aspartate(1-) + glycerone phosphate  (intracellular)
   Genes: MetaCyc_GJPS_577_MONOMER

242. MNXR55516_i, EC 1.1.5.3, 1.1.99.5
   Ubiquinone-8 + sn-glycerol 3-phosphate(2-) <-> ubiquinol-8 + glycerone phosphate  (intracellular)
   Genes: MetaCyc_GJPS_269_MONOMER or MetaCyc_GJPS_1783_MONOMER

243. MNXR49865_i, EC 1.1.5.3
   glycerone phosphate + an electron-transfer-related quinol <-> an electron-transfer-related quinone + sn-glycerol 3-phosphate(2-)  (intracellular)
   Genes: MetaCyc_GJPS_269_MONOMER or MetaCyc_GJPS_1783_MONOMER

244. MNXR49244_i, EC 1.1.5.-
   pyruvate + an electron-transfer-related quinol <-> an electron-transfer-related quinone + (R)-lactate  (intracellular)
   Genes: MetaCyc_GJPS_3383_MONOMER